Starch and sucrose metabolism in Yokenella regensburgei ATCC 49455
Subsystem of EMBL GEMs Yokenella regensburgei ATCC 49455, a genome-scale metabolic model of Yokenella regensburgei ATCC 49455. It holds 3 reactions and 3 genes.
The model file names no subsystems; reactions are grouped by the subsystem or pathway that their identifiers have in BiGG, VMH, KEGG or MetaCyc, so a group may be only a fragment of its pathway.

1. Beta-glucosidase, EC 3.2.1.74
   H2O + Cellobiose -> 2 D-Glucose  (cytosol)
   Genes: WP_038257880.1

2. Beta-fructofuranosidase
   H2O + Alpha,alpha'-Trehalose 6-phosphate -> D-Fructose + D-Glucose 6-phosphate  (cytosol)
   Genes: WP_038253049.1

3. Alpha,alpha-trehalase, EC 3.2.1.28
   H2O + Trehalose -> 2 D-Glucose  (extracellular space)
   Genes: WP_038256902.1